Cardiolipin Biosynthesis CL(i-13:0/i-16:0/i-21:0/18:2(9Z,11Z)) (SMP0058454, PW059379)

Organism: Homo sapiens
Category: Disease

Summary:
Cardiolipin (CL) is an important component of the inner mitochondrial membrane where it constitutes about 20% of the total lipid composition. It is essential for the optimal function of numerous enzymes that are involved in mitochondrial energy metabolism. (Wikipedia) Cardiolipin biosynthesis occurs mainly in the mitochondria, but there also exists an alternative synthesis route for CDP-diacylglycerol that takes place in the endoplasmic reticulum. This second route may supplement this pathway. All membrane-localized enzymes are coloured dark green in the image. First, dihydroxyacetone phosphate (or glycerone phosphate) from glycolysis is used by the cytosolic enzyme glycerol-3-phosphate dehydrogenase [NAD(+)] to synthesize sn-glycerol 3-phosphate. Second, the mitochondrial outer membrane enzyme glycerol-3-phosphate acyltransferase esterifies an acyl-group to the sn-1 position of sn-glycerol 3-phosphate to form 1-acyl-sn-glycerol 3-phosphate (lysophosphatidic acid or LPA). Third, the enzyme 1-acyl-sn-glycerol-3-phosphate acyltransferase converts LPA into phosphatidic acid (PA or 1,2-diacyl-sn-glycerol 3-phosphate) by esterifying an acyl-group to the sn-2 position of the glycerol backbone. PA is then transferred to the inner mitochondrial membrane to continue cardiolipin synthesis. Fourth, magnesium-dependent phosphatidate cytidylyltransferase catalyzes the conversion of PA into CDP-diacylglycerol. Fifth, CDP-diacylglycerol--glycerol-3-phosphate 3-phosphatidyltransferase synthesizes phosphatidylglycerophosphate (PGP). Sixth, phosphatidylglycerophosphatase and protein-tyrosine phosphatase dephosphorylates PGP to form phosphatidylglycerol (PG). Last, cardiolipin synthase catalyzes the synthesis of cardiolipin by transferring a phosphatidyl group from a second CDP-diacylglycerol to PG. It requires a divalent metal cation cofactor. Newly synthesized cardiolipins undergo remodeling, a process carried out by the enzyme tafazzin. A mutated tafazzin gene disrupts this post-synthetic remodeling and causes Barth syndrome (BTHS), an X-linked human disease (PMID: 16973164). BTHS patients seem to lack acyl specificity and consequently, many potential cardiolipin species can exist (PMID: 16226238).

Steps:
1. NADH + Dihydroxyacetone phosphate + Hydrogen Ion => NAD + Glycerol 3-phosphate; enzyme: Glycerol-3-phosphate dehydrogenase [NAD(+)], cytoplasmic (GPD1)
2. Isotridecanoyl-CoA + Glycerol 3-phosphate => Coenzyme A + LPA(i-13:0/0:0); enzyme: Glycerol-3-phosphate acyltransferase 1, mitochondrial (GPAM)
3. LPA(i-13:0/0:0) + Isohexadecanoyl-CoA => Coenzyme A + PA(i-13:0/i-16:0); enzyme: 1-acyl-sn-glycerol-3-phosphate acyltransferase epsilon (AGPAT5)
4. PA(i-13:0/i-16:0) + Cytidine triphosphate => CDP-DG(i-13:0/i-16:0) + Pyrophosphate; enzyme: Phosphatidate cytidylyltransferase 2 (CDS2); EC 2.7.7.41
5. CDP-DG(i-13:0/i-16:0) + Glycerol 3-phosphate => Cytidine monophosphate + PGP(i-13:0/i-16:0); enzyme: CDP-diacylglycerol--glycerol-3-phosphate 3-phosphatidyltransferase, mitochondrial (PGS1); EC 2.7.8.5
6. Water + PGP(i-13:0/i-16:0) => PG(i-13:0/i-16:0) + Phosphate; enzyme: Phosphatidylglycerophosphatase and protein-tyrosine phosphatase 1 (PTPMT1)
7. PG(i-13:0/i-16:0) + CDP-DG(i-21:0/18:2(9Z,11Z)) => Cytidine monophosphate + CL(i-13:0/i-16:0/i-21:0/18:2(9Z,11Z)); enzyme: Cardiolipin synthase (CRLS1)

Linked pathways:
Glycolysis via Dihydroxyacetone phosphate

Proteins:
Phosphatidate cytidylyltransferase 2 (CDS2, O95674); Cardiolipin synthase (CRLS1, Q9UJA2); CDP-diacylglycerol--glycerol-3-phosphate 3-phosphatidyltransferase, mitochondrial (PGS1, Q32NB8); Glycerol-3-phosphate acyltransferase 1, mitochondrial (GPAM, Q9HCL2); Glycerol-3-phosphate dehydrogenase [NAD(+)], cytoplasmic (GPD1, P21695); Phosphatidylglycerophosphatase and protein-tyrosine phosphatase 1 (PTPMT1, Q8WUK0); 1-acyl-sn-glycerol-3-phosphate acyltransferase epsilon (AGPAT5, Q9NUQ2)

Metabolites:
CDP-DG(i-13:0/i-16:0); CDP-DG(i-21:0/18:2(9Z,11Z)); CL(i-13:0/i-16:0/i-21:0/18:2(9Z,11Z)); Coenzyme A; Cytidine monophosphate; Cytidine triphosphate; Dihydroxyacetone phosphate; Glycerol 3-phosphate; Hydrogen Ion; Isohexadecanoyl-CoA; Isotridecanoyl-CoA; LPA(i-13:0/0:0); NAD; NADH; PA(i-13:0/i-16:0); PG(i-13:0/i-16:0); PGP(i-13:0/i-16:0); Phosphate; Pyrophosphate; Water

References:
PMID 16678169, PMID 21173190, PMID 22409430, PMID 18238778, PMID 16460752, PMID 24549054, PMID 7772607, PMID 14702039, PMID 17974005